One subsystem of 2702.477 (emmamglass/Gardnerella-Interactions), a genome-scale metabolic model of Gardnerella vaginalis: 5 reactions.
The model file names no subsystems; reactions are grouped by the subsystem or pathway that their identifiers have in BiGG, VMH, KEGG or MetaCyc, so a group may be only a fragment of its pathway.

reaction | equation | compartment | EC | gene rule | PMID
Cysteamine:oxygen oxidoreductase | Cysteamine + O2 ⇌ H+ + Hypotaurine | cytosol | 1.13.11.19 | - | -
hypotaurine:NAD+ oxidoreductase | Hypotaurine + H2O + NAD ⇌ Taurine + NADH + H+ | cytosol | 1.8.1.3 | - | -
Taurine:2-oxoglutarate aminotransferase | 2-Oxoglutarate + Taurine ⇌ Sulfoacetaldehyde + L-Glutamate | cytosol | 2.6.1.55 | - | -
sulfoacetaldehyde:NAD+ oxidoreductase | H2O + NAD + Sulfoacetaldehyde ⇌ Sulfoacetate + NADH + 2 H+ | cytosol | 1.2.1.73 | - | -
Taurine, 2-oxoglutarate:O2 oxidoreductase (sulfite-forming) | O2 + 2-Oxoglutarate + Taurine → Aminoacetaldehyde + CO2 + Succinate + Sulfite | cytosol | 1.14.11.17 | - | -

Subsystem: Taurine and hypotaurine metabolism